1118202.5 (emmamglass/ProbioticsAndWomensHealth): Reactions with no subsystem
Organism: Cruoricaptor ignavus
100 reactions and 92 genes.
Identifiers like afl:Aflv_2188 are KEGG genes, often of other species, which seem to stand in for this genome's matching genes.

1. Alpha-Amylase, Amy3, Putative / 1,4-Alpha-D-Glucan Glucanohydrolase, Putative (rxn31228_c), EC 3.2.1.1
   Starch <-> Dextrin  (cytosol)
   Genes: afl:Aflv_2188 or cpip:CJF12_19750 or blq:L21SP5_03143 or ctak:4412677_01146

2. Udp Glucose Nad 6 Oxidoreductase (rxn31394_c)
   UDP-glucose + H2O + NAD -> UDPglucuronate + NADH + 4 H+  (cytosol)
   Genes: ctak:4412677_01837 or coo:CCU_15170

3. Alpha-D-Glucuronate:N-Acetyl-Beta-D-Galactosaminyl-(1->4)-Beta-D-Glucuronosyl-Proteoglycan 3-Beta-Glucuronosyltransferase (rxn07241_c), EC 2.4.1.226
   N-Acetyl-beta-D-galactosaminyl-(1->4)-beta-D- glucuronosylproteoglycan + UDPglucuronate <-> beta-D-Glucuronosyl-(1->3)-N-acetyl-beta-D-galactosaminyl-(1->4)- beta-D-glucuronosylproteoglycan + UDP  (cytosol)
   Genes: pmu:PM0775 or this:HZT40_01845 or ifl:C1H71_08995 or this:HZT40_01820

4. Udp-N-Acetyl-D-Galactosamine:D-Glucuronyl-N-Acetyl-1,3-Beta-D-Galactosaminylproteoglycan Beta-1,4-N-Acetylgalactosaminyltransferase (rxn06741_c), EC 2.4.1.175
   D-Glucuronyl-N-acetyl-1,3-beta-D-galactosaminylproteoglycan + UDP-N-acetyl-D-galactosamine <-> N-Acetyl-beta-D-galactosaminyl-1,4-beta-D-glucuronyl-N-acetyl-1,3- beta-D-galactosaminylproteoglycan + UDP  (cytosol)
   Genes: pmu:PM0775 or this:HZT40_01845 or ifl:C1H71_08995 or this:HZT40_01820

5. N-Acetylmuramoyl-Ala amidohydrolase (rxn02875_c), EC 3.5.1.28
   N-Acetylmuramoyl-Ala + H2O <-> N-Acetyl-D-muramoate + L-Alanine  (cytosol)
   Genes: aso:SFBmNL_00249 or pcr:Pcryo_0212 or lys:LBYS11_15145 or cth:Cthe_0605 or cno:NT01CX_2157 or asu:Asuc_0990 or fba:FIC_02236 or roc:HF520_02550 or bfx:BC359_09395

6. Protein biosynthesis (protein_rxn)
   0.5 L-Alanine + 0.25 L-Arginine + 0.5 L-Asparagine + 0.5 L-Aspartate + 0.05 L-Cysteine + 0.25 L-Glutamine + 0.5 L-Glutamate + 0.5 Glycine + 0.05 L-Histidine + 0.5 L-Isoleucine + 0.5 L-Leucine + 0.5 L-Lysine + 0.25 L-Methionine + 0.5 L-Phenylalanine + 0.25 L-Proline + 0.5 L-Serine + 0.5 L-Threonine + 0.05 L-Tryptophan + 0.25 L-Tyrosine + 0.5 L-Valine + H2O + 20 ATP -> Protein biosynthesis + 20 ADP + 20 Phosphate  (cytosol)

7. Biomass Reaction (biomass_GmPos)
   0.4 Protein biosynthesis + 0.15 RNA transcription + 0.05 DNA replication + 0.05 Lipid + 0.2 Cell Wall polymer + 0.2 Cofactor Pool + 20 H2O + 20 ATP -> Biomass + 20 ADP + 20 Phosphate  (cytosol)

8. ATP:N-acetyl-D-glucosamine 1-phosphotransferase (rxn15882_c), EC 2.7.1.162
   N-Acetyl-beta-D-glucosamine + ATP <-> 2-acetamido-2-deoxy-1-O-phosphonato-alpha-D-glucopyranose + ADP + H+  (cytosol)
   Genes: rva:Rvan_3095 or chh:A0O34_08005 or lacs:H4075_01895

9. 3'(2'),5'-BISPHOSPHATE-NUCLEOTIDASE-RXN (rxn32810_c), EC 3.1.3.7
   Adenosine 3-5-bisphosphate + H2O -> Phosphate + AMP  (cytosol)
   Genes: kst:KSMBR1_2007 or dal:Dalk_2742 or ctak:4412677_01304

10. Dihydrolipoamide Dehydrogenase (rxn38078_c), EC 1.8.1.4
   Dihydrolipoamide + NAD <-> Lipoamide + NADH + H+  (cytosol)
   Genes: rag:B739_1540 or suam:BOO69_13775 or ctak:4412677_00210

11. PYRUVATEDECARB-RXN (rxn38276_c), EC 1.2.4.1
   Pyruvate + H+ + Lipoamide -> S-Acetyldihydrolipoamide + CO2  (cytosol)
   Genes: cnk:EG343_08970 or ctak:4412677_00149

12. 3-Methyl-2-Oxobutanoate:Lipoamide Oxidoreductase(Decarboxylating And Acceptor-2-Methylpropanoylating) (rxn30541_c), EC 1.2.4.4
   H+ + 3-Methyl-2-oxobutanoate + Lipoamide -> S-(2-Methylpropionyl)-dihydrolipoamide + CO2  (cytosol)
   Genes: nba:CUN60_05185 or rag:B739_1688

13. 2-oxoisovalerate dehydrogenase, putative / 3-methyl-2-oxobutanoate dehydrogenase, putative / branched-chain alpha-keto acid dehydrogenase E1 alpha subunit, putative (rxn31250_c), EC 1.2.4.4
   2-Oxo-3-methylvalerate + H+ + Lipoamide <-> S-(2-Methylbutanoyl)-dihydrolipoamide + CO2  (cytosol)
   Genes: nba:CUN60_05185 or rag:B739_1688

14. Os03g0599800 protein (rxn21936_c), EC 5.4.99.30
   UDP-L-arabinofuranose <-> UDP-L-arabinose  (cytosol)
   Genes: csha:EG350_12120 or cep:Cri9333_3538 or lee:DVA44_12130

15. 4-(phosphonooxy)threonine:NAD oxidoreductase (rxn11663_c), EC 1.1.1.262
   NAD + 4-(Phosphonooxy)-threonine -> NADH + CO2 + 3-Amino-2-oxopropyl phosphate  (cytosol)
   Genes: chrz:CO230_09635 or rhj:HZY79_12550

16. Reduced-Riboflavin:Nad+ Oxidoreductase (rxn08521_c), EC 1.5.1.30, 1.5.1.41
   Riboflavin + NADH + 2 H+ <-> Reduced riboflavin + NAD  (cytosol)
   Genes: lje:BUE77_07795

17. Fadh2:Nad+ Oxidoreductase (rxn08458_c), EC 1.5.1.37
   NADH + FAD + H+ <-> NAD + FADH2  (cytosol)
   Genes: lje:BUE77_07795

18. Hydrogen Sulfide Nadp Oxidoreductase (rxn31408_c)
   3 H2O + NADP + H2S <-> Sulfite + NADPH + 5 H+  (cytosol)
   Genes: ego:BBD34_07680 or mtun:MTUNDRAET4_0241.2 or rpc:RPC_0660

19. O3-Acetyl-L-serine acetate-lyase (adding hydrogen sulfide) (rxn33241_c), EC 2.5.1.47, 2.5.1.49
   O-Acetyl-L-serine + H2S2O3 + trdrd <-> Acetate + H+ + Sulfite + L-Cysteine + trdox  (cytosol)
   Genes: pfla:Pflav_073950

20. Amp,Sulfite:Thioredoxin-Disulfide Oxidoreductase(Adenosine-5'-Phosphosulfate-Forming) (rxn05256_c), EC 1.8.4.10
   APS + trdrd <-> AMP + H+ + Sulfite + trdox  (cytosol)

21. tRNA-guanine:queuine tRNA-ribosyltransferase (rxn06485_c), EC 2.4.2.29
   Base Q + tRNA guanine <-> tRNA queuine + Guanine  (cytosol)
   Genes: psf:PSE_3210 or ctak:4412677_01716

22. Monocarboxylic acid amide amidohydrolase (rxn06522_c), EC 3.5.1.4
   Monocarboxylic acid amide + H2O <-> Carboxylic acid + NH3  (cytosol)
   Genes: lagg:B0E33_10030

23. 4-amino-4-deoxy-alpha-L-arabinopyranosyl ditrans,octacis-undecaprenyl phosphate:KDO2-lipid A 4-amino-4-deoxy-alpha-L-arabinopyranosyltransferase (rxn16623_c), EC 2.4.2.43
   kdo2-lipid a + Undecaprenyl phosphate alpha-L-Ara4N <-> alpha-Kdo-(2->4)-alpha-Kdo-(2->6)-[4-P-L-Ara4N]-lipid A + (2Z,6Z,10Z,14Z,18Z,22Z,26Z,30Z,34E,38E)-3,7,11,15,19,23,27,31,35,39,43-undecamethyltetratetraconta-2,6,10,14,18,22,26,30,34,38,42-undecaen-1-yl phosphate  (cytosol)
   Genes: pko:PKOR_01095 or gfo:GFO_1217

24. UDP-glucose:ditrans,octacis-undecaprenyl-phosphate glucose phosphotransferase (rxn16485_c), EC 2.7.8.31
   (2Z,6Z,10Z,14Z,18Z,22Z,26Z,30Z,34E,38E)-3,7,11,15,19,23,27,31,35,39,43-undecamethyltetratetraconta-2,6,10,14,18,22,26,30,34,38,42-undecaen-1-yl phosphate + UDP-glucose <-> alpha-D-Glucopyranosyl-diphospho-ditrans,octacis-undecaprenol + UMP  (cytosol)
   Genes: psin:CAK95_10775 or btho:Btheta7330_02882

25. Undecaprenyl Phosphate-Alpha-L-Ara4N Transferase (rxn22826_c), EC 2.4.2.43
   Lipid IV(A) + Undecaprenyl phosphate alpha-L-Ara4N <-> Lipid IIA + (2Z,6Z,10Z,14Z,18Z,22Z,26Z,30Z,34E,38E)-3,7,11,15,19,23,27,31,35,39,43-undecamethyltetratetraconta-2,6,10,14,18,22,26,30,34,38,42-undecaen-1-yl phosphate  (cytosol)
   Genes: pko:PKOR_01095 or gfo:GFO_1217

26. Undecaprenyl Phosphate-Alpha-L-Ara4N Transferase (rxn22827_c), EC 2.4.2.43
   kdo2-lipid iva + Undecaprenyl phosphate alpha-L-Ara4N <-> 4'-alpha-L-Ara4N-alpha-KDO-(2->4)-alpha-KDO-(2->6)-lipid IVA + (2Z,6Z,10Z,14Z,18Z,22Z,26Z,30Z,34E,38E)-3,7,11,15,19,23,27,31,35,39,43-undecamethyltetratetraconta-2,6,10,14,18,22,26,30,34,38,42-undecaen-1-yl phosphate  (cytosol)
   Genes: pko:PKOR_01095 or gfo:GFO_1217

27. Cytochrome C Oxidase (rxn33884_c), EC 1.7.2.1, 1.9.3.1
   4 Cytochrome c2+ + O2 + 4 H+ <-> 4 Cytochrome c3+ + 2 H2O  (cytosol)
   Genes: nzl:D0T92_02470 or hhy:Halhy_4875 or vam:C4F17_23755 or hmn:HM131_12460

28. Methanol Hydrogen Peroxide Oxidoreductase (rxn31397_c), EC 1.11.1.21, 1.11.1.6, 1.11.1.7
   Methanol + H2O2 -> Formaldehyde + 2 H2O  (cytosol)
   Genes: fba:FIC_00168 or nia:A8C56_07760 or mmaz:MmTuc01_2030

29. Protein N6 Octanoyl Lysine Sulfur Sulfurtransferase (rxn31528_c)
   2 S + Protein N6-(octanoyl)lysine + S-Adenosyl-L-methionine <-> Protein N6-(lipoyl)lysine + L-Methionine + H+ + 5'-Deoxyadenosine  (cytosol)
   Genes: ctak:4412677_00849

30. ATP:adenylylsulfate 3'-phosphotransferase (rxn03372_c), EC 2.7.1.25
   Adenylylselenate + ATP <-> 3'-Phosphoadenylylselenate + ADP + H+  (cytosol)
   Genes: dex:HWD60_19045 or rpe:RPE_1761 or xau:Xaut_1400 or brc:BCCGELA001_32535 or fer:FNB15_04195

31. CTP:tRNA cytidylyltransferase (rxn16221_c), EC 2.7.7.72
   tRNA with a 3' cytidine + CTP <-> tRNA with a 3' CC + PPi + H+  (cytosol)
   Genes: xop:PXO_04446 or fjo:Fjoh_4906

32. ATP:tRNA adenylyltransferase (rxn16223_c), EC 2.7.7.72
   tRNA with a 3' CC + ATP <-> tRNA with a 3' CCA end + PPi + H+  (cytosol)
   Genes: xop:PXO_04446 or fjo:Fjoh_4906

33. N-acyl-L-homoserine-lactone lactonohydrolase (rxn14399_c), EC 3.1.1.81
   N-Acyl-L-homoserine lactone + H2O <-> N-Acyl-L-homoserine + H+  (cytosol)
   Genes: sso:SSO1537

34. [enzyme]-S-sulfanylcysteine:tRNA-uridine sulfurtransferase(ATP-hydrolysing) (rxn14132_c), EC 2.8.1.4
   tRNA uridine + C15812 + ATP <-> tRNA containing s2U + C15811 + PPi + AMP  (cytosol)
   Genes: cnr:EB819_11340

35. Pled (rxn26310_c), EC 2.7.7.65
   2 GTP <-> cdiGMP + 2 PPi + 2 H+  (cytosol)
   Genes: amr:AM1_C0365

36. (FeFe)-hydrogenase (rxn35454_c), EC 1.12.7.2, 1.12.99.-
   2 H+ + 2 Reducedferredoxin <-> 2 Oxidizedferredoxin + H2  (cytosol)
   Genes: thg:TCELL_1277 or barc:AOA65_1904 or emi:Emin_1130

37. 1,2-Dihydroxy-1,2-dihydrophenylacetyl-CoA Hydratase/Isomerase/Ketothiolase complex (rxn12772_c)
   1,2-Dihydroxy-1,2-dihydrophenylacetyl-CoA + 2 H2O + CoA <-> Acetyl-CoA + H+ + (3S)-3-Hydroxyadipyl-CoA + H2  (cytosol)

38. Acetyl-Coa Carboxylase (Biotin-Dependent) (rxn34705_c), EC 6.4.1.2
   Carboxybiotin-carboxyl-carrier protein + Acetyl-CoA <-> Holo-[carboxylase] + Malonyl-CoA  (cytosol)
   Genes: ran:Riean_0926 or ctak:4412677_01320

39. biotin carboxylase (rxn34708_c), EC 6.3.4.14
   ATP + H2CO3 + Holo-[carboxylase] <-> ADP + Phosphate + H+ + Carboxybiotin-carboxyl-carrier protein  (cytosol)
   Genes: csha:EG350_02080

40. Cofactor Pool (cofactor_rxn)
   0.005 Ca2+ + 0.005 BIOT + 0.005 PAN + 0.005 Pyridoxol + 0.005 Folate + 0.005 Nicotinamide + 0.005 ABEE + 0.005 Riboflavin + 0.005 Thiamin + 0.005 Co2+ + 0.005 Mn2+ + 0.005 Mg + 0.005 Na+ + 0.005 Fe2+ + 0.005 K+ + 0.005 Cl- + 0.005 Acetyl-CoA + 0.0005 CoA + 0.0005 FAD + 0.005 NAD + 0.005 NADH + 0.005 NADP + 0.005 NADPH + 0.005 ATP + 0.005 ADP + 0.5 Phosphate + 0.005 PPi + 0.005 GTP + 0.005 GDP -> Cofactor Pool  (cytosol)

41. Fatty acid oxidation (n-C16:0) (rxn10104_c)
   7 NADH + PPi + AMP + 8 Acetyl-CoA + 8 H+ + 7 FADH2 -> 7 H2O + ATP + 7 NAD + 8 CoA + 7 FAD + Palmitate  (cytosol)

42. Phospholipase A1 (phosphatidate, n-C16:0) (periplasm) (rxn09126_c), EC 3.1.1.32
   1,2-dihexadecanoyl-sn-glycerol 3-phosphate + H2O <-> 2-hexadecanoyl-sn-glycerol 3-phosphate + H+ + Palmitate  (cytosol)

43. Lysophospholipase L2 (2-acylglycerophosphotidate, n-C16:0) (rxn08820_c), EC 3.1.1.5
   H2O + 2-hexadecanoyl-sn-glycerol 3-phosphate <-> 2 H+ + Glycerol-3-phosphate + Palmitate  (cytosol)

44. Lysophospholipase L1 (2-acylglycerophosphotidate, n-C18:0) (periplasm) (rxn08801_c), EC 3.1.1.5
   1-octadecanoyl-sn-glycerol 3-phosphate + H2O <-> ocdca + H+ + Glycerol-3-phosphate  (cytosol)

45. Phosphatidylglycerol synthase (n-C14:0) (rxn09109_c), EC 2.7.8.5
   Glycerol-3-phosphate + CDP-1,2-ditetradecanoylglycerol <-> CMP + Phosphatidylglycerophosphate ditetradecanoyl  (cytosol)

46. Lipid composition (lipid_rxn)
   0.005 Phosphatidylglycerophosphate ditetradecanoyl + 0.005 Phosphatidylglycerophosphate dihexadecanoyl + 0.005 Phosphatidylglycerol dioctadecanoyl + 0.005 Diglucosyl-1,2 dipalmitoylglycerol + 0.005 Diglucosyl-1,2 dimyristoylglycerol + 0.005 Monoglucosyl-1,2 dipalmitoylglycerol + 0.005 Monoglucosyl-1,2 dimyristoylglycerol -> Lipid  (cytosol)

47. glycerol-3-phosphate acyltransferase (C14:0) (rxn08547_c), EC 2.3.1.15
   Glycerol-3-phosphate + Myristoyl-ACP <-> ACP + 1-tetradecanoyl-sn-glycerol 3-phosphate  (cytosol)

48. 1-tetradecanoyl-sn-glycerol 3-phosphate O-acyltransferase (n-C14:0) (rxn08084_c), EC 2.3.1.51
   1-tetradecanoyl-sn-glycerol 3-phosphate + H+ + Myristoyl-ACP <-> 1,2-ditetradecanoyl-sn-glycerol 3-phosphate + ACP  (cytosol)

49. diacylglycerol kinase (n-C14:0) (rxn08295_c), EC 2.7.1.107
   1,2-Diacyl-sn-glycerol ditetradecanoyl + ATP <-> ADP + 1,2-ditetradecanoyl-sn-glycerol 3-phosphate  (cytosol)

50. CDP-Diacylglycerol pyrophostatase (n-C14:0) (rxn08200_c), EC 3.6.1.26
   CDP-1,2-ditetradecanoylglycerol + H2O <-> CMP + H+ + 1,2-ditetradecanoyl-sn-glycerol 3-phosphate  (cytosol)

51. Phosphatidylglycerol synthase (n-C16:0) (rxn09111_c), EC 2.7.8.5
   Glycerol-3-phosphate + CDP-1,2-dihexadecanoylglycerol <-> CMP + Phosphatidylglycerophosphate dihexadecanoyl  (cytosol)

52. Phospholipase A2 (phosphatidate, n-C18:0) (periplasm) (rxn09149_c), EC 3.1.1.4
   H2O + 1,2-dioctadecanoyl-sn-glycerol 3-phosphate <-> 2 H+ + ocdca + 1-octadecanoyl-sn-glycerol 3-phosphate  (cytosol)

53. Fatty acid oxidation (octadecanoate) (rxn10106_c)
   8 NADH + PPi + AMP + 9 Acetyl-CoA + 9 H+ + 8 FADH2 -> 8 H2O + ATP + 8 NAD + 9 CoA + 8 FAD + ocdca  (cytosol)

54. Phenylacetyl-CoA oxygenase/reductase (rxn12776_c)
   O2 + Phenylacetyl-CoA + H2 <-> 1,2-Dihydroxy-1,2-dihydrophenylacetyl-CoA  (cytosol)

55. Se-Adenosylselenohomocysteine hydrolase (rxn03378_c), EC 3.3.1.1
   Se-Adenosylselenohomocysteine + H2O <-> Selenohomocysteine + Adenosine  (cytosol)
   Genes: ctak:4412677_00701

56. L-Serine hydro-lyase (adding homocysteine) (rxn03380_c), EC 4.2.1.22
   L-Serine + Selenohomocysteine <-> H2O + Selenocystathionine  (cytosol)
   Genes: ctak:4412677_00900 or clac:EG342_18655

57. Aconitate Hydratase, Glyoxysome (rxn35518_c), EC 4.2.1.3
   Citrate <-> Isocitrate  (cytosol)
   Genes: ctak:4412677_01406

58. dTDPglucose 4-epimerase (rxn32605_c), EC 5.1.3.2
   dTDPglucose <-> dTDP-galactose  (cytosol)
   Genes: ctak:4412677_00063

59. R05617_c (rxn31476_c)
   37 1-4-Dihydroxy-2-naphthoate + 14 Farnesylfarnesylgeraniol <-> 47 2dmmq7 + 27 CO2 + 14 PPi + 135 H+  (cytosol)
   Genes: ccau:EG346_18505

60. Purine-Nucleoside:Phosphate Ribosyltransferase (rxn01684_c), EC 2.4.2.1
   Purine + Ribose 1-phosphate -> Nebularine + Phosphate  (cytosol)
   Genes: ran:Riean_0659

61. 1.3.1.10-RXN (rxn37889_c), EC 1.3.1.104, 1.3.1.39
   Acyl-[acyl-carrier protein] + NADP <-> trans-2,3-Dehydroacyl-[acyl-carrier protein] + NADPH + H+  (cytosol)
   Genes: ccau:EG346_20745

62. NADH:(quinone-acceptor) oxidoreductase (rxn06429_c), EC 1.6.5.2
   Vitamin K + NADH + H+ <-> Reduced Vitamin K + NAD  (cytosol)
   Genes: echg:FY206_11805 or dat:HRM2_16600

63. 2-Propyn-1-al:NAD+ oxidoreductase (rxn32956_c), EC 1.2.1.3
   2-Propyn-1-al + H2O + NAD <-> Propynoate + NADH + 2 H+  (cytosol)
   Genes: sld:T261_0279

64. 3alpha,7alpha-Dihydroxy-5beta-cholestan-26-al:NAD+ oxidoreductase (rxn33557_c), EC 1.2.1.3
   3alpha,7alpha-Dihydroxy-5beta-cholestan-26-al + H2O + NAD <-> 3alpha,7alpha-Dihydroxy-5beta-cholestanate + NADH + 2 H+  (cytosol)
   Genes: sld:T261_0279

65. Nicotinate Nucleotide Pyrophosphate Phosphoribosyltransferase Carboxylating (rxn31437_c)
   H+ + 5 PRPP + 3 Quinolinate -> 13 CO + 6 PPi + 3 Nicotinate ribonucleotide  (cytosol)
   Genes: fba:FIC_02362

66. Plastoquinol:oxidized-plastocyanin oxidoreductase (rxn12059_c), EC 1.10.9.1
   Plastoquinol-9 + 2 Oxidized plastocyanin <-> Plastoquinone A + 2 Reduced plastocyanin + 2 H+  (cytosol)
   Genes: rup:DTQ70_21720

67. Plastoquinol:oxidized-plastocyanin oxidoreductase (rxn11995_c), EC 1.10.9.1
   Plastoquinol-1 + 2 Oxidized plastocyanin <-> Plastoquinone-1 + 2 H+ + 2 Reduced plastocyanin  (cytosol)
   Genes: rup:DTQ70_21720

68. (5-L-Glutamyl)-Peptide:Se-Methylselenocysteine 5-Glutamyltransferase (rxn06817_c), EC 2.3.2.2
   Se-Methylselenocysteine + (5-L-Glutamyl)-peptide <-> 5-L-Glutamyl-Se-methylselenocysteine + Peptide  (cytosol)
   Genes: ctak:4412677_00055

69. gamma-glutamyltranspeptidase family protein (rxn31675_c), EC 2.3.2.2
   Leukotriene C4 + H2O <-> LTD4 + 2-Aminoglutaric acid  (cytosol)
   Genes: ctak:4412677_00055

70. Gamma Glutamyl Beta Aminopropiononitrile Amidohydrolase (rxn31443_c)
   2-Aminoglutaric acid + H+ + L-3-Cyanoalanine -> gamma-Glutamyl-3-aminopropiononitrile + H2O + CO2  (cytosol)
   Genes: ctak:4412677_00055

71. Atp:L-Selenomethione S-Adenosyltransferase (rxn03264_c), EC 2.5.1.6
   H2O + ATP + Selenomethionine <-> Se-Adenosylselenomethionine + Phosphate + PPi + H+  (cytosol)
   Genes: chrz:CO230_00805

72. Malate Oxidase (rxn20161_c), EC 1.1.3.3
   O2 + L-Malate -> H2O2 + Oxaloacetate  (cytosol)
   Genes: cgn:OK18_11965

73. GDP-mannose:GlcA-beta-(1->2)-D-Man-alpha-(1->3)-D-Glc-beta-(1->4)-D-Glc-alpha-1-diphospho-ditrans,octacis-undecaprenol 4-beta-mannosyltransferase (rxn16582_c), EC 2.4.1.251
   D-GlcA-beta-(1->2)-D-Man-alpha-(1->3)-D-Glc-beta-(1->4)-D-Glc-alpha-1-diphospho-ditrans,octacis-undecaprenol + GDP-mannose <-> D-Man-beta-(1,4)- GlcA-beta-(1,2)-D-Man-alpha-(1,3)-D-Glc-beta-(1,4)-Glc-alpha-1-diphosphoundecaprenol + GDP  (cytosol)
   Genes: psn:Pedsa_1026

74. tRNA containing 5-carboxymethylaminomethyl-2-thiouridine:oxygenoxidoreductase (rxn13976_c), EC 1.5.3.-
   tRNA containing cnm5s2U + H2O + O2 <-> tRNA containing 5-aminomethyl-2-thiouridine + H2O2 + Glyoxalate  (cytosol)
   Genes: laj:A0128_03585

75. S-adenosyl-L-methionine:tRNA 5-methylaminomethyl-2-thiouridinemethyltransferase (rxn14216_c), EC 2.1.1.61
   tRNA containing 5-aminomethyl-2-thiouridine + S-Adenosyl-L-methionine <-> tRNA containing 5-methylaminomethyl-2-thiouridylate + S-Adenosyl-homocysteine + H+  (cytosol)
   Genes: laj:A0128_03585

76. precorrin-6Y C5,15-methyltransferase (decarboxylating) (rxn04051_c), EC 2.1.1.132
   Cobalt-precorrin 6B + 2 S-Adenosyl-L-methionine <-> Cobalt-precorrin 8 + CO2 + 2 S-Adenosyl-homocysteine + H+  (cytosol)
   Genes: metk:FVF72_01575

77. Teichoic acid biosynthesis (teichoicacid_rxn)
   N-Acetyl-beta-D-mannosaminyl-1,4-N-acetyl-D- glucosaminyldiphosphoundecaprenol + CDPglycerol -> Teichoic acid + CMP  (cytosol)

78. Gram positive cell wall biosynthesis (GmPos_cellwall)
   0.05 Teichoic acid + 1.5 generic peptidoglycan (mass) -> Cell Wall polymer  (cytosol)

79. (S)-2-Aceto-2-hydroxybutanoate pyruvate-lyase (carboxylating) (rxn03194_c), EC 2.2.1.6
   2-Oxobutyrate + 2-Hydroxyethyl-ThPP <-> 2-Aceto-2-hydroxybutanoate + TPP  (cytosol)

80. Lumped Isoleucine Synthesis (rxn33937_c), EC 1.1.1.86, 4.2.1.9
   NADPH + H+ + 2-Aceto-2-hydroxybutanoate <-> H2O + NADP + 3MOP  (cytosol)

81. palmitoyl-UDP-glucosyltransferase (monoglucosyl) (rxn10280_c)
   1,2-Diacyl-sn-glycerol dihexadecanoyl + UDP-glucose <-> UDP + Monoglucosyl-1,2 dipalmitoylglycerol  (cytosol)

82. palmitoyl-UDP-glucosyltransferase (diglucosyl) (rxn10271_c)
   UDP-glucose + Monoglucosyl-1,2 dipalmitoylglycerol <-> UDP + Diglucosyl-1,2 dipalmitoylglycerol  (cytosol)

83. Peptidoglycan synthesis (peptidoglycan_rxn)
   Undecaprenyl-diphospho-N-acetylmuramoyl-(N-acetylglucosamine)-L-alanyl-gamma-D-glutamyl-L-lysyl-D-alanyl-D-alanine + Undecaprenyl-diphospho-N-acetylmuramoyl--N-acetylglucosamine-L-ala-D-glu-meso-2-6-diaminopimeloyl-D-ala-D-ala + 4 ATP + H2O -> generic peptidoglycan (mass) + Bactoprenyl diphosphate + 0.5 D-Alanine + 4 ADP + 4 Phosphate  (cytosol)

84. rxn41785_c, EC 1.17.1.11
   NAD + 2 Formate + 2 Oxidized-ferredoxins <-> NADH + 2 CO2 + H+ + 2 Reduced-ferredoxins  (cytosol)

85. Sodium Pump (rxn18910_c), EC 3.6.3.9, 7.2.2.l
   2 K+ [extracellular] + 3 Na+ [extracellular] + H2O [extracellular] + ATP [cytosol] <-> 2 K+ [cytosol] + 3 Na+ [cytosol] + ADP [cytosol] + Phosphate [cytosol] + H+ [cytosol]

86. diacylglycerol kinase (n-C16:0) (rxn34879_c), EC 2.7.1.107
   ATP + 1,2-Diacyl-sn-glycerol dihexadecanoyl <-> ADP + 1,2-dihexadecanoyl-sn-glycerol 3-phosphate  (cytosol)

87. CDP-Diacylglycerol pyrophostatase (n-C16:0) (rxn08202_c), EC 3.6.1.26
   CDP-1,2-dihexadecanoylglycerol + H2O <-> CMP + H+ + 1,2-dihexadecanoyl-sn-glycerol 3-phosphate  (cytosol)

88. rxn40643_c, EC 1.14.14.47
   3 Reduced-flavodoxins + 4 O2 + 2 L-Arginine + 4 H+ <-> 3 Oxidized-flavodoxins + 4 H2O + 2 Citrulline + 2 NO  (cytosol)

89. Nitric Oxide,Nad(P)H:Oxygen Oxidoreductase (rxn20769_c), EC 1.14.12.17
   NADH-P-OR-NOP + 2 O2 + 2 NO <-> 2 Nitrate + NAD(P)+ + H+  (cytosol)

90. 4-Aminobenzoate Hydroxylase (rxn18920_c), EC 1.14.13.27
   O2 + 2 H+ + ABEE + NADH-P-OR-NOP <-> H2O + CO2 + p-Aminophenol + NAD(P)+  (cytosol)

91. nitrite oxidase (rxn14184_c)
   O2 + 2 Nitrite -> 2 H+ + 2 Nitrate  (cytosol)

92. protoporphyrinogen oxidase (anaerobic) (rxn09180_c), EC 1.3.3.4
   3 Fumarate + ProtoporphyrinogenIX <-> 3 Succinate + Protoporphyrin  (cytosol)

93. protoporphyrinogen oxidase anaerobic (rxn13893_c)
   ProtoporphyrinogenIX <-> 6 H+ + Protoporphyrin  (cytosol)

94. myristoyl-UDP-glucosyltransferase (monoglucosyl) (rxn10281_c)
   UDP-glucose + 1,2-Diacyl-sn-glycerol ditetradecanoyl <-> UDP + Monoglucosyl-1,2 dimyristoylglycerol  (cytosol)

95. myristoyl-UDP-glucosyltransferase (diglucosyl) (rxn10272_c)
   UDP-glucose + Monoglucosyl-1,2 dimyristoylglycerol <-> UDP + Diglucosyl-1,2 dimyristoylglycerol  (cytosol)

96. RNA transcription (rna_rxn)
   0.5 CTP + 0.5 UTP + 2 ATP + 0.5 GTP + H2O -> RNA transcription + 2 ADP + 2 Phosphate + PPi  (cytosol)

97. DNA replication (dna_rxn)
   dATP + 0.5 dCTP + TTP + 0.5 dGTP + 4 ATP + H2O -> DNA replication + 4 ADP + 4 Phosphate + PPi  (cytosol)

98. mevalonate kinase (gtp) (rxn09615_c)
   GTP + Mevalonic acid <-> GDP + H+ + 5-phosphomevalonate  (cytosol)

99. cardiolipin hydrolase (periplasm, n-C18:0) (rxn08224_c)
   cardiolipin tetraoctadecanoyl + H2O <-> 1,2-dioctadecanoyl-sn-glycerol 3-phosphate + Phosphatidylglycerol dioctadecanoyl  (cytosol)

100. cardiolipin synthase (periplasmic, n-C18:0) (rxn08231_c)
   2 Phosphatidylglycerol dioctadecanoyl <-> Glycerol + cardiolipin tetraoctadecanoyl  (cytosol)

Genes: afl:Aflv_2188, cpip:CJF12_19750, blq:L21SP5_03143, ctak:4412677_01146, ran:Riean_0926, ctak:4412677_01320, ctak:4412677_01837, coo:CCU_15170, pmu:PM0775, this:HZT40_01845, ifl:C1H71_08995, this:HZT40_01820, aso:SFBmNL_00249, pcr:Pcryo_0212, lys:LBYS11_15145, cth:Cthe_0605, cno:NT01CX_2157, asu:Asuc_0990, fba:FIC_02236, roc:HF520_02550, bfx:BC359_09395, rva:Rvan_3095, chh:A0O34_08005, lacs:H4075_01895, kst:KSMBR1_2007, dal:Dalk_2742, ctak:4412677_01304, rag:B739_1540, suam:BOO69_13775, ctak:4412677_00210, csha:EG350_12120, cep:Cri9333_3538, lee:DVA44_12130, psin:CAK95_10775, btho:Btheta7330_02882, chrz:CO230_09635, rhj:HZY79_12550, ctak:4412677_00900, clac:EG342_18655, lje:BUE77_07795, ego:BBD34_07680, mtun:MTUNDRAET4_0241.2, rpc:RPC_0660, psf:PSE_3210, ctak:4412677_01716, lagg:B0E33_10030, cnk:EG343_08970, ctak:4412677_00149, pko:PKOR_01095, gfo:GFO_1217, nzl:D0T92_02470, hhy:Halhy_4875, vam:C4F17_23755, hmn:HM131_12460, fba:FIC_00168, nia:A8C56_07760, mmaz:MmTuc01_2030, ctak:4412677_00849, dex:HWD60_19045, rpe:RPE_1761, xau:Xaut_1400, brc:BCCGELA001_32535, fer:FNB15_04195, xop:PXO_04446, fjo:Fjoh_4906, nba:CUN60_05185, rag:B739_1688, sso:SSO1537, cnr:EB819_11340, amr:AM1_C0365, pfla:Pflav_073950, thg:TCELL_1277, barc:AOA65_1904, emi:Emin_1130, csha:EG350_02080, ctak:4412677_00701, ctak:4412677_01406, ctak:4412677_00063, ccau:EG346_18505, ran:Riean_0659, ccau:EG346_20745, echg:FY206_11805, dat:HRM2_16600, sld:T261_0279, fba:FIC_02362, rup:DTQ70_21720, ctak:4412677_00055, chrz:CO230_00805, cgn:OK18_11965, psn:Pedsa_1026, laj:A0128_03585, metk:FVF72_01575